AGORA2 Escherichia coli KTE154: Cholesterol metabolism
Organism: Escherichia coli KTE154
4 reactions and 3 genes.

- Dimethylallyl diphosphate + Isopentenyl diphosphate → Geranyl diphosphate + Diphosphate in the cytosol. Dimethylallyltranstransferase (EC 2.5.1.1), encoded by A317_RS15595 and A317_RS06250 and unknown genes.
- Geranyl diphosphate + Isopentenyl diphosphate → Farnesyl diphosphate + Diphosphate in the cytosol. Geranyltranstransferase (EC 2.5.1.10), encoded by (unknown gene and A317_RS06250 and unknown gene and A317_RS15595) or A317_RS15595.
- Farnesyl diphosphate + Isopentenyl diphosphate → 2-trans,6-trans,10-trans-geranylgeranyl diphosphate(3-) + Diphosphate in the cytosol. Farnesyltranstransferase (EC 2.5.1.29), encoded by A317_RS06250.
- Farnesyl diphosphate + Isopentenyl diphosphate → Diphosphate + trans,trans,cis-Geranylgeranyl diphosphate in the cytosol. Farnesyltranstransferase (Trans, Trans, Cis-Geranylgeranyl Diphosphate-Generating) (EC 2.5.1.-), encoded by A317_RS14085.